One subsystem of NT5006 (franciscozorrilla/melanie_screen_GEMs), a genome-scale metabolic model of an organism or community that the file does not name: 12 reactions and 10 genes.
The model file names no subsystems; reactions are grouped by the subsystem or pathway that their identifiers have in BiGG, VMH, KEGG or MetaCyc, so a group may be only a fragment of its pathway.

1. Alanine glyoxylate aminotransferase  irreversible, EC 2.6.1.44
   L-Alanine + Glyoxylate <=> Glycine + Pyruvate  (cytosol)

2. Glycine hydroxymethyltransferase, reversible, EC 2.1.2.1
   L-Serine + 5,6,7,8-Tetrahydrofolate <=> Glycine + H2O + 5,10-Methylenetetrahydrofolate  (cytosol)
   Genes: NZ_CP068170_1_2542

3. Glycine C-acetyltransferase, EC 2.3.1.37
   Acetyl-CoA + Glycine <=> L-2-Amino-3-oxobutanoate + CoA  (cytosol)

4. D-serine dehydrogenase
   NADP+ + D-Serine <=> 2-Aminomalonate semialdehyde + H+ + NADPH  (cytosol)

5. L-serine dehydrogenase, EC 1.1.1.276
   NADP+ + L-Serine <=> 2-Aminomalonate semialdehyde + H+ + NADPH  (cytosol)
   Genes: NZ_CP068170_1_2133

6. Glycerate kinase, EC 2.7.1.31
   ATP + (R)-Glycerate => D-Glycerate 2-phosphate + ADP + H+  (cytosol)
   Genes: NZ_CP068170_1_1412

7. Phosphoglycerate dehydrogenase, EC 1.1.1.95
   3-Phospho-D-glycerate + NAD+ => 3-Phosphohydroxypyruvate + H+ + NADH  (cytosol)
   Genes: NZ_CP068170_1_1381 or NZ_CP068170_1_1971

8. Phosphoserine transaminase, EC 2.6.1.52
   3-Phosphohydroxypyruvate + L-Glutamate => 2-Oxoglutarate + O-Phospho-L-serine  (cytosol)
   Genes: NZ_CP068170_1_1972

9. Phosphoserine phosphatase (L-serine), EC 3.1.3.3
   H2O + O-Phospho-L-serine => Phosphate + L-Serine  (cytosol)
   Genes: NZ_CP068170_1_1029 or NZ_CP068170_1_8

10. L-serine deaminase, EC 4.3.1.19
   L-Serine => Ammonium + Pyruvate  (cytosol)
   Genes: NZ_CP068170_1_3178 or NZ_CP068170_1_662

11. Sarcosine oxidase, EC 1.5.3.1
   H2O + O2 + Sarcosine => Formaldehyde + Glycine + Hydrogen peroxide  (cytosol)

12. L-threonine dehydrogenase, EC 1.1.1.103
   NAD+ + L-Threonine => L-2-Amino-3-oxobutanoate + H+ + NADH  (cytosol)

Genes: NZ_CP068170_1_2542, NZ_CP068170_1_1412, NZ_CP068170_1_2133, NZ_CP068170_1_1381, NZ_CP068170_1_1971, NZ_CP068170_1_1972, NZ_CP068170_1_1029, NZ_CP068170_1_8, NZ_CP068170_1_3178, NZ_CP068170_1_662

Subsystem: Glycine and Serine Metabolism